Pathway: beta-Alanine metabolism - Escherichia coli O157:H7 Sakai (EHEC)
KEGG pathway ecs00410
Organism: Escherichia coli O157:H7 Sakai (EHEC) (Prokaryotes > Bacteria > Enterobacteria > Escherichia)
The steps and any description are KEGG's general ones. This genome's genes are matched to them by orthology.
Class: Metabolism > Metabolism of other amino acids

## Reactions
- Propenoyl-CoA <=> 3-Hydroxypropionyl-CoA. 3-Hydroxypropionyl-CoA <=> Propenoyl-CoA + H2O (R03045, EC 4.2.1.17). Catalysed by 3-hydroxyacyl-CoA dehydrogenase / enoyl-CoA hydratase / 3-hydroxybutyryl-CoA epimerase: fadJ (ECs_3224); 3-hydroxyacyl-CoA dehydrogenase / enoyl-CoA hydratase / 3-hydroxybutyryl-CoA epimerase / enoyl-CoA isomerase: fadB (ECs_4774).
- beta-Alanine <=> 3-Oxopropanoate. beta-Alanine + 2-Oxoglutarate <=> 3-Oxopropanoate + L-Glutamate (R00908, EC 2.6.1.19). Catalysed by 4-aminobutyrate aminotransferase: puuE (ECs_1879); 4-aminobutyrate aminotransferase / (S)-3-amino-2-methylpropionate transaminase / 5-aminovalerate transaminase: gabT (ECs_3523).
- beta-Alanine => Pantothenate. ATP + (R)-Pantoate + beta-Alanine <=> AMP + Diphosphate + Pantothenate (R02473, EC 6.3.2.1). Catalysed by pantoate--beta-alanine ligase: panC (ECs_0137).
- L-Aspartate => beta-Alanine. L-Aspartate <=> beta-Alanine + CO2 (R00489, EC 4.1.1.11, 4.1.1.15). Catalysed by aspartate 1-decarboxylase: panD (ECs_0135); glutamate decarboxylase: gadA (ECs_2098), gadA_2 (ECs_4397).
- 5,6-Dihydrouracil <=> Uracil. 5,6-Dihydrouracil + NAD+ <=> Uracil + NADH + H+ (R00977, EC 1.3.1.1). Catalysed by dihydropyrimidine dehydrogenase (NAD+) subunit PreT: preT (ECs_3038); dihydropyrimidine dehydrogenase (NAD+) subunit PreA: preA (ECs_3039).
- 5,6-Dihydrouracil <=> 3-Ureidopropionate. 5,6-Dihydrouracil + H2O <=> 3-Ureidopropionate (R02269, EC 3.5.2.2). Catalysed by dihydropyrimidinase: hyuA (ECs_3746).
- 4-Aminobutyraldehyde => 4-Aminobutanoate. 4-Aminobutyraldehyde + NAD+ + H2O <=> 4-Aminobutanoate + NADH + H+ (R02549, EC 1.2.1.19). Catalysed by aminobutyraldehyde dehydrogenase: patD (ECs_2048).
